AGORA2 Enterococcus faecalis T2: Glycolysis/gluconeogenesis
Organism: Enterococcus faecalis T2
35 reactions and 67 genes.

1. 6-phospho-beta-glucosidase (6PHBG), EC 3.2.1.86
   H2O + Salicin 6-phosphate → 2-(Hydroxymethyl)phenol + D-Glucose 6-phosphate  (cytosol)
   Genes: WP_002358902.1 or EFBG_RS21800 or WP_002358345.1 or WP_002358328.1 or WP_002357694.1 or EFBG_RS20430 or WP_002358669.1 or EFBG_RS12545 or EFBG_RS08465 or WP_002359611.1 or EFBG_RS08560 or EFBG_RS10230 or EFBG_RS16620 or WP_002360277.1 or WP_002359006.1 or EFBG_RS21035 or EFBG_RS08470 or WP_002358329.1

2. alpha-D-Glucose 6-phosphate ketol-isomerase (G6PI), EC 5.3.1.9
   D-Glucose 6-phosphate ⇌ beta-D-glucose 6-phosphate  (cytosol)
   Genes: WP_002357685.1 or EFBG_RS21010

3. beta-D-Glucose 6-phosphate ketol-isomerase (G6PI3), EC 5.3.1.9
   beta-D-glucose 6-phosphate ⇌ D-Fructose 6-phosphate  (cytosol)
   Genes: WP_002357685.1 or EFBG_RS21010

4. Phosphofructokinase (PFK), EC 2.7.1.11
   ATP + D-Fructose 6-phosphate → ADP + D-Fructose 1,6-bisphosphate + H+  (cytosol)
   Genes: 565637.4.639_22.peg

5. Fructose-Bisphosphate Aldolase (FBA), EC 4.1.2.13
   D-Fructose 1,6-bisphosphate ⇌ Dihydroxyacetone phosphate + Glyceraldehyde 3-phosphate  (cytosol)
   Genes: 565637.4.2433_5.peg

6. Triose-Phosphate Isomerase (TPI), EC 5.3.1.1
   Dihydroxyacetone phosphate ⇌ Glyceraldehyde 3-phosphate  (cytosol)
   Genes: 565637.4.1689_45.peg

7. Glyceraldehyde-3-Phosphate Dehydrogenase (GAPD), EC 1.2.1.12, 1.2.1.59
   Glyceraldehyde 3-phosphate + NAD+ + phosphate ⇌ 3-Phospho-D-glyceroyl phosphate + H+ + NADH  (cytosol)

8. Diphosphoglyceromutase (DPGM), EC 5.4.2.4
   3-Phospho-D-glyceroyl phosphate ⇌ 2,3-bisphosphonato-D-glycerate(5-) + H+  (cytosol)
   Genes: EFBG_RS17265

9. Phosphoglycerate Kinase (PGK), EC 2.7.2.3
   3-Phospho-D-glycerate + ATP ⇌ 3-Phospho-D-glyceroyl phosphate + ADP  (cytosol)
   Genes: 565637.4.1688_30.peg

10. Fructose-Bisphosphatase (FBP), EC 3.1.3.11
   D-Fructose 1,6-bisphosphate + H2O → D-Fructose 6-phosphate + phosphate  (cytosol)
   Genes: 565637.4.2134_9.peg

11. Glucose-6-Phosphate Isomerase (PGI), EC 5.3.1.9
   D-Glucose 6-phosphate ⇌ D-Fructose 6-phosphate  (cytosol)
   Genes: 565637.4.2150_27.peg

12. phosphoglucomutase (PGMT2), EC 5.4.2.2
   beta D-Glucose 1-phosphate ⇌ beta-D-glucose 6-phosphate  (cytosol)
   Genes: (WP_002359015.1 or EFBG_RS12595 or WP_002355844.1 or EFBG_RS11555) or (WP_002359015.1 or EFBG_RS12595 or WP_002355844.1 or EFBG_RS11555)

13. Phosphoglucomutase (PGMT), EC 5.4.2.2, 5.4.2.5, 5.4.2.8
   D-Glucose 1-phosphate ⇌ D-Glucose 6-phosphate  (cytosol)
   Genes: (WP_002356727.1 or WP_002398142.1) or (EFBG_RS12595 or WP_002359015.1 or WP_002355844.1 or EFBG_RS11555)

14. Salicin 6 phosphate glucohydrolase (6PHBG2), EC 3.2.1.86
   H2O + Salicin 6-phosphate → 2-(Hydroxymethyl)phenol + beta-D-glucose 6-phosphate  (cytosol)
   Genes: (EFBG_RS08470 or EFBG_RS21035 or WP_002358329.1 or WP_002359006.1 or WP_002360277.1 or EFBG_RS08465 or EFBG_RS12545 or WP_002358669.1 or WP_002357694.1 or EFBG_RS20430 or EFBG_RS10230 or EFBG_RS08560 or EFBG_RS16620 or WP_002359611.1 or WP_002358902.1 or WP_002358345.1 or WP_002358328.1 or EFBG_RS21800) or (WP_002358902.1 or EFBG_RS21800 or WP_002358328.1 or WP_002358345.1 or EFBG_RS20430 or WP_002357694.1 or WP_002358669.1 or EFBG_RS12545 or EFBG_RS08465 or WP_002359611.1 or EFBG_RS10230 or EFBG_RS16620 or EFBG_RS08560 or WP_002360277.1 or WP_002359006.1 or EFBG_RS21035 or EFBG_RS08470 or WP_002358329.1)

15. Arbutin 6-phosphate glucohydrolase (AB6PGH), EC 3.2.1.86
   Arbutin 6-phosphate + H2O → D-Glucose 6-phosphate + Hydroquinone  (cytosol)
   Genes: WP_002358902.1 or WP_002358345.1 or WP_002358328.1 or EFBG_RS21800 or EFBG_RS12545 or WP_002358669.1 or EFBG_RS08465 or WP_002357694.1 or EFBG_RS20430 or EFBG_RS16620 or EFBG_RS08560 or EFBG_RS10230 or WP_002359611.1 or WP_002359006.1 or WP_002360277.1 or EFBG_RS08470 or EFBG_RS21035 or WP_002358329.1

16. Arbutin 6-phosphate glucohydrolase (AB6PGH2), EC 3.2.1.86
   Arbutin 6-phosphate + H2O → beta-D-glucose 6-phosphate + Hydroquinone  (cytosol)
   Genes: (WP_002358902.1 or EFBG_RS21800 or WP_002358345.1 or WP_002358328.1 or WP_002357694.1 or EFBG_RS20430 or WP_002358669.1 or EFBG_RS12545 or EFBG_RS08465 or WP_002359611.1 or EFBG_RS10230 or EFBG_RS08560 or EFBG_RS16620 or WP_002360277.1 or WP_002359006.1 or EFBG_RS21035 or EFBG_RS08470 or WP_002358329.1) or (WP_002360277.1 or WP_002359006.1 or EFBG_RS21035 or EFBG_RS08470 or WP_002358329.1 or WP_002358902.1 or EFBG_RS21800 or WP_002358328.1 or WP_002358345.1 or EFBG_RS20430 or WP_002357694.1 or WP_002358669.1 or EFBG_RS12545 or EFBG_RS08465 or WP_002359611.1 or EFBG_RS16620 or EFBG_RS10230 or EFBG_RS08560)

17. alpha-D-Hexose 1-phosphate 1,6-phosphomutase (AHPPM)
   alpha-D-Hexose 1-phosphate ⇌ alpha-D-Hexose 6-phosphate  (cytosol)
   Genes: EFBG_RS11555 or WP_002355844.1 or WP_002359015.1 or EFBG_RS12595

18. alcohol dehydrogenase (ethanol) (ALCD2x), EC 1.1.1.1, 1.1.1.71
   Ethanol + NAD+ ⇌ Acetaldehyde + H+ + NADH  (cytosol)
   Genes: (WP_002360248.1 or WP_002359028.1 or EFBG_RS20265 or EFBG_RS11290) or (WP_002360248.1 or WP_002359028.1 or EFBG_RS20265 or EFBG_RS11290)

19. Aldehyde Dehydrogenase (Acetaldehyde, NAD) (ALDD2x), EC 1.2.1.3, 1.2.1.5
   Acetaldehyde + H2O + NAD+ → Acetate + 2 H+ + NADH  (cytosol)
   Genes: WP_002359363.1

20. Acetyl Coenzyme A Synthetase (ACS), EC 6.2.1.1
   Acetate + ATP + CoA → Acetyl-CoA + AMP + Diphosphate  (cytosol)

21. pyruvate dehydrogenase (dihydrolipoamide) reversible (PDHbr), EC 2.3.1.12
   S-Acetyldihydrolipoamide + CoA ⇌ Acetyl-CoA + dihydrolipoamide  (cytosol)
   Genes: EFBG_RS21310

22. pyruvate dehydrogenase (dihydrolipoamide dehydrogenase) (PDHc), EC 1.8.1.4
   dihydrolipoamide + NAD+ → H+ + lipoamide + NADH  (cytosol)
   Genes: EFBG_RS20145 or EFBG_RS21305

23. 6-phospho-beta-glucosidase (BGLA1), EC 3.2.1.86
   6-Phospho-beta-D-glucosyl-(1,4)-D-glucose + H2O → D-Glucose 6-phosphate + D-glucose  (cytosol)
   Genes: (WP_002360277.1 or WP_002359006.1 or EFBG_RS21035 or EFBG_RS08470 or WP_002358329.1 or WP_002358902.1 or EFBG_RS21800 or WP_002358328.1 or WP_002358345.1 or EFBG_RS20430 or WP_002357694.1 or EFBG_RS12545 or WP_002358669.1 or EFBG_RS08465 or WP_002359611.1 or EFBG_RS10230 or EFBG_RS08560 or EFBG_RS16620) or (WP_002360277.1 or WP_002359006.1 or WP_002358329.1 or EFBG_RS21035 or EFBG_RS08470 or EFBG_RS21800 or WP_002358345.1 or WP_002358328.1 or WP_002358902.1 or WP_002359611.1 or EFBG_RS16620 or EFBG_RS08560 or EFBG_RS10230 or WP_002357694.1 or EFBG_RS20430 or WP_002358669.1 or EFBG_RS12545 or EFBG_RS08465)

24. aldose 1-epimerase (glucose), reversible (GALM1r), EC 5.1.3.3
   beta D-glucose ⇌ D-glucose  (cytosol)
   Genes: EFBG_RS11550 or WP_002360241.1 or EFBG_RS22655

25. Hexokinase (D-Glucose:ATP) (HEX1), EC 2.7.1.1, 2.7.1.2
   ATP + D-glucose → ADP + D-Glucose 6-phosphate + H+  (cytosol)
   Genes: WP_002356333.1 or EFBG_RS15445

26. Enolase (ENO), EC 4.2.1.11
   D-Glycerate 2-phosphate ⇌ H2O + Phosphoenolpyruvate  (cytosol)
   Genes: 565637.4.1690_3.peg

27. Pyruvate Kinase (PYK), EC 2.7.1.40
   ADP + H+ + Phosphoenolpyruvate → ATP + Pyruvate  (cytosol)
   Genes: 565637.4.640_36.peg

28. L-Lactate Dehydrogenase (LDH_L), EC 1.1.1.27
   L-lactate + NAD+ ⇌ H+ + NADH + Pyruvate  (cytosol)
   Genes: (EFBG_RS15155 or WP_002358635.1 or EFBG_RS10015 or WP_002356251.1) or (WP_002358635.1 or EFBG_RS15155 or EFBG_RS10015 or WP_002356251.1)

29. Pyruvate,phosphate dikinase. (PPDK), EC 2.7.9.1
   ATP + phosphate + Pyruvate → AMP + H+ + Phosphoenolpyruvate + Diphosphate  (cytosol)
   Genes: EFBG_RS11895 or WP_002358905.1

30. fructose-1-phosphate kinase (FRUK), EC 2.7.1.56
   ATP + D-Fructose 1-phosphate → ADP + D-Fructose 1,6-bisphosphate + H+  (cytosol)
   Genes: ((EFBG_RS19470 or WP_002360117.1 or EFBG_RS10330) and (EFBG_RS10330 or EFBG_RS10450 or WP_002355534.1 or WP_002358692.1)) or (WP_002386588.1 or EFBG_RS22650)

31. ATPD-glucose 6-phosphotransferase (HEXb), EC 2.7.1.1
   ATP + beta D-glucose → ADP + beta-D-glucose 6-phosphate + H+  (cytosol)
   Genes: WP_002356333.1 or EFBG_RS15445

32. 3-Phospho-D-erythronate hydro-lyase (PEHL)
   3-Phospho-D-erythronate ⇌ H2O + Phosphoenol-4-deoxy-3-tetrulosonate  (cytosol)
   Genes: EFBG_RS09060 or WP_002358428.1

33. Phosphofructokinase (PFK_2), EC 2.7.1.11
   ATP + D-Tagatose 6-phosphate → ADP + H+ + D-Tagatose 1,6-biphosphate  (cytosol)
   Genes: ((EFBG_RS10450 or EFBG_RS10330 or WP_002355534.1 or WP_002358692.1) and (EFBG_RS19470 or WP_002360117.1 or EFBG_RS10330)) or EFBG_RS11995 or EFBG_RS10555 or (WP_002386588.1 or EFBG_RS22650)

34. Phosphoglycerate Mutase (PGM), EC 5.4.2.1, 5.4.2.11, 5.4.2.12
   D-Glycerate 2-phosphate ⇌ 3-Phospho-D-glycerate  (cytosol)
   Genes: 565637.4.1136_33.peg

35. D-Glyceraldehyde:NAD+ Oxidoreductase Ec:1.2.1.3 (r0392)
   D-Glyceraldehyde + H2O + NAD+ ⇌ D-glycerate + 2 H+ + NADH  (cytosol)
   Genes: WP_002359363.1